AGORA2 Campylobacter coli 1148: Alanine and aspartate metabolism
Organism: Campylobacter coli 1148
10 reactions and 13 genes.

1. Alanine Racemase, EC 5.1.1.1
   L-alanine ⇌ D-alanine  (cytosol)
   Genes: 887292.3.621.peg
   Rhea 20252; KEGG R00401; MetaNetX MNXR95693

2. D-alanine--D-alanine ligase (EC 6.3.2.4)
   2 D-alanine + ATP → ADP + D-Alanyl-D-alanine + proton + hydrogenphosphate  (cytosol)
   MetaNetX MNXR614

3. N-Acetyl-L-Aspartate Amidohydrolase, EC 3.5.1.15
   N-acetyl-L-aspartate(2-) + Water → Acetate + L-aspartate  (cytosol)
   Genes: CCO25_RS01210
   MetaNetX MNXR101806

4. Argininosuccinate Synthase, EC 6.3.4.5
   L-aspartate + ATP + L-citrulline → AMP + N(omega)-(L-Arginino)succinate + proton + Diphosphate  (cytosol)
   Genes: 887292.3.766_23.peg
   Rhea 10935; KEGG R01954; MetaNetX MNXR95949

5. Argininosuccinate Lyase, EC 4.3.2.1
   N(omega)-(L-Arginino)succinate ⇌ L-arginine + Fumarate  (cytosol)
   Genes: 887292.3.1169_25.peg or 887292.3.224_25.peg or 887292.3.596_26.peg
   Rhea 24023; KEGG R01086; MetaNetX MNXR95948

6. L Aspartate ammonia ligase ADP forming
   L-aspartate + ATP + Ammonium ⇌ ADP + L-asparagine + proton + hydrogenphosphate  (cytosol)
   Genes: WP_002799625.1
   MetaNetX MNXR93660

7. L-Asparagine:hydroxylamine gamma-aspartyltransferase
   L-asparagine + proton + Hydroxylamine ⇌ L-Aspartylhydroxamate + Ammonium  (cytosol)
   Genes: FOC43_RS07080

8. L-Asparagine Amidohydrolase / Cyanoamino Acid Metabolism / Nitrogen Metabolism Ec:3.5.1.1 Ec:3.5.1.38
   L-asparagine + Water → L-aspartate + Ammonium  (cytosol)
   Genes: 887292.3.218_15.peg
   MetaNetX MNXR81754

9. L-aspartase, EC 4.3.1.1
   L-aspartate → Fumarate + Ammonium  (cytosol)
   Genes: aspA or CCO25_RS03395
   Rhea 16604; KEGG R00490; MetaNetX MNXR96099

10. Aspartate Transaminase, EC 2.6.1.1
   2-Oxoglutarate + L-aspartate ⇌ L-glutamate + Oxaloacetate  (cytosol)
   Genes: 887292.3.1006.peg or 887292.3.1545.peg
   Rhea 21827; KEGG R00355; MetaNetX MNXR96079